698737.3 (emmamglass/PATHGENN): Phenylalanine metabolism
Organism: Staphylococcus lugdunensis HKU09-01
12 reactions and 19 genes.
The model file names no subsystems; reactions are grouped by the subsystem or pathway that their identifiers have in BiGG, VMH, KEGG or MetaCyc, so a group may be only a fragment of its pathway.
The model names genes by KEGG entries, such as ebw:BWG_0239. These are probably homologs, not this organism's own genes.

1. 2-oxopent-4-enoate hydratase (rxn01893_c), EC 4.2.1.80
   Oxopent-4-enoate + H2O <-> 4-Hydroxy-2-oxovalerate  (cytosol)
   Genes: ebw:BWG_0239 or slg:SLGD_02480

2. N-Benzoylglycine amidohydrolase (rxn01037_c), EC 3.5.1.32
   Hippurate + H2O <-> Benzoate + Glycine  (cytosol)
   Genes: sml:Smlt2104 or bapi:BBC0122_000760 or aak:AA2016_6286 or thd:BHV28_04560

3. Caffeoyl-CoA O-methyltransferase (rxn33688_c), EC 2.1.1.104
   Caffeoyl-CoA + S-Adenosyl-L-methionine <-> Feruloyl-CoA + S-Adenosyl-homocysteine + H+  (cytosol)
   Genes: bce:BC4378

4. 2-phenylacetamide amidohydrolase (rxn32389_c), EC 3.5.1.4
   2-Phenylacetamide + H2O + H+ <-> PACT + NH3  (cytosol)
   Genes: vei:Veis_0353 or lagg:B0E33_10030

5. Phenylacetate-Coa Ligase (rxn30045_c), EC 6.2.1.30
   ATP + CoA + PACT -> PPi + AMP + 2 H+ + Phenylacetyl-CoA  (cytosol)
   Genes: jab:VN23_07255 or dba:Dbac_1405 or dwd:DSCW_47150

6. phenylacetyl-CoA:quinone oxidoreductase (rxn04999_c), EC 1.17.5.1
   2 Chinone + Phenylacetyl-CoA + H2O <-> Phenylglyoxylyl-CoA + 2 Quinol  (cytosol)
   Genes: tcl:Tchl_0105

7. phenylglyoxylyl-CoA hydrolase (rxn05047_c), EC 3.1.2.25
   H2O + Phenylglyoxylyl-CoA -> Benzoylformate + CoA + H+  (cytosol)
   Genes: tcl:Tchl_0105

8. 3-(3-Hydroxyphenyl)Propanoate,Nadh:Oxygen Oxidoreductase (2-Hydroxylating) (rxn04601_c), EC 1.14.13.127
   Dihydro-3-coumaric acid + NADH + O2 + H+ -> 2,3-Dihydroxyphenylpropanoate + H2O + NAD  (cytosol)
   Genes: buo:BRPE64_ACDS20880

9. (2E)-3-(3-Hydroxyphenyl)Prop-2-Enoate,Nadh:Oxygen Oxidoreductase (2-Hydroxylating) (rxn04602_c), EC 1.14.13.127
   3-Coumaric acid + NADH + O2 + H+ -> 2,3-dihydroxicinnamic acid + H2O + NAD  (cytosol)
   Genes: buo:BRPE64_ACDS20880

10. 2,3-Dehydroadipyl-Coa Hydratase (rxn37816_c), EC 4.2.1.17
   (3S)-3-Hydroxyadipyl-CoA <-> 5-Carboxy-2-pentenoyl-CoA + H2O  (cytosol)
   Genes: dex:HWD60_13890

11. Phenylalanine Transaminase (rxn38254_c), EC 2.6.1.1, 2.6.1.5, 2.6.1.57
   Phenylpyruvate + L-Glutamate <-> L-Phenylalanine + 2-Oxoglutarate  (cytosol)
   Genes: tphg:FUT81_09625 or slg:SLGD_02109 or mdv:C5Q96_00430

12. D-Phenylalanine:2-oxoglutarate aminotransferase (rxn01156_c), EC 2.6.1.21
   D-Phenylalanine + 2-Oxoglutarate <-> Phenylpyruvate + D-Glutamate  (cytosol)
   Genes: slg:SLGD_01180